One subsystem of SRR9222448.asm1 (Gibbons-Lab/2021_microbiome_course_data), a genome-scale metabolic model of an organism or community that the file does not name: 14 reactions and 9 genes.
The model file names no subsystems; reactions are grouped by the subsystem or pathway that their identifiers have in BiGG, VMH, KEGG or MetaCyc, so a group may be only a fragment of its pathway.

reaction | equation | compartment | EC | gene rule | PMID
6PHBG_2 | Cellobiose 6 phosphate C12H21O14P + H2O -> D-Glucose 6-phosphate + D-Glucose + 2 H+ | cytosol | - | k141_191_1 | -
Maltose 6  phosphate glucosidase | H2O + Maltose 6'-phosphate <-> D-Glucose 6-phosphate + D-Glucose | cytosol | 3.2.1.122 | k141_191_1 | -
Beta-glucosidase | Cellobiose + H2O <-> 2 D-Glucose | cytosol | 3.2.1.21, 3.2.1.74 | k141_191_1 | -
FFSD_2 | H2O + Sucrose 6-phosphate -> Beta-D-fructose + D-Glucose 6-phosphate | cytosol | - | k141_139_5 | -
Glycogen synthase  ADPGlc   4 units | 4 ADPglucose -> 4 ADP + Glycogen 4 units linear glucan + 4 H+ | cytosol | - | k141_56_16 | -
1 4 alpha glucan branching enzyme  glyg4n   bglyg4n | Glycogen 4 units linear glucan -> Branching glycogen 4 units | cytosol | - | k141_56_13 | -
Glycogen phosphorylase  4 units | Branching glycogen 4 units + 4 Phosphate -> 4 D-Glucose 1-phosphate | cytosol | - | k141_56_17 | -
Glycogen phosphorylase  4 units | Glycogen 4 units linear glucan + 4 Phosphate -> 4 D-Glucose 1-phosphate | cytosol | - | k141_56_17 | -
RXN-12960 | ATP + Maltose <-> ADP + H+ + Alpha-maltose 1-phosphate | cytosol | - | k141_141_6 | -
Maltosyltransferase  4 units specific | 2 Alpha-maltose 1-phosphate -> Glycogen 4 units linear glucan + 2 Phosphate | cytosol | - | - | -
Alpha glucosidase | H2O + Maltose -> 2 D-Glucose | cytosol | 3.2.1.20 | k141_141_6 | -
Maltose phosphorylase | Maltose + Phosphate -> Beta D Glucose 1 phosphate + D-Glucose | cytosol | 2.4.1.8 | k141_41_5 | -
PGMT_2 | Beta D Glucose 1 phosphate -> D-Glucose 6-phosphate | cytosol | - | k141_41_4 | -
MNXR86162 | Maltose + Phosphate -> H2O + Maltose 6'-phosphate | cytosol | - | k141_66_4 | -

Genes: k141_191_1, k141_139_5, k141_56_13, k141_56_17, k141_56_16, k141_141_6, k141_41_5, k141_66_4, k141_41_4

Subsystem: Starch and sucrose metabolism